A KEGG organism pathway
Organism: Sphingobium fuliginis KK22 (Prokaryotes > Bacteria > Alphaproteobacteria > Sphingobium) (part 5 of 9)
The steps and any description are KEGG's general ones. This genome's genes are matched to them by orthology.

Reaction sequence 74 (genes listed for only part of it)
8) Isopentenyl diphosphate <=> Dimethylallyl diphosphate. Reaction R01123. No gene is listed for this step.

Reaction sequence 75
1) Benzoate <=> (1R,6S)-1,6-Dihydroxycyclohexa-2,4-diene-1-carboxylate. Benzoate + NADH + H+ + Oxygen <=> (1R,6S)-1,6-Dihydroxycyclohexa-2,4-diene-1-carboxylate + NAD+ (R05621, EC 1.14.12.10). Catalysed by benzoate/toluate 1,2-dioxygenase subunit alpha: H5V43_22280; benzoate/toluate 1,2-dioxygenase subunit beta: H5V43_22285.
2) (1R,6S)-1,6-Dihydroxycyclohexa-2,4-diene-1-carboxylate <=> Catechol. (1R,6S)-1,6-Dihydroxycyclohexa-2,4-diene-1-carboxylate + NAD+ <=> Catechol + NADH + CO2 + H+ (R00813, EC 1.3.1.25). Catalysed by dihydroxycyclohexadiene carboxylate dehydrogenase: H5V43_22415.
3) New starting compound: Toluate <=> cis-1,2-Dihydroxy-4-methylcyclohexa-3,5-diene-1-carboxylate. Toluate + Oxygen + NADH + H+ <=> cis-1,2-Dihydroxy-4-methylcyclohexa-3,5-diene-1-carboxylate + NAD+ (R05290, EC 1.14.12.-). Catalysed by benzoate/toluate 1,2-dioxygenase subunit alpha: H5V43_22280; benzoate/toluate 1,2-dioxygenase subunit beta: H5V43_22285.
4) cis-1,2-Dihydroxy-4-methylcyclohexa-3,5-diene-1-carboxylate <=> 4-Methylcatechol. cis-1,2-Dihydroxy-4-methylcyclohexa-3,5-diene-1-carboxylate + NAD+ <=> 4-Methylcatechol + CO2 + NADH + H+ (R05292, EC 1.3.1.67). Catalysed by dihydroxycyclohexadiene carboxylate dehydrogenase: H5V43_22415.
5) New starting compound: o-Toluate <=> 1,2-Dihydroxy-6-methylcyclohexa-3,5-dienecarboxylate. o-Toluate + Oxygen + NADH + H+ <=> 1,2-Dihydroxy-6-methylcyclohexa-3,5-dienecarboxylate + NAD+ (R05428, EC 1.14.12.-). Catalysed by benzoate/toluate 1,2-dioxygenase subunit alpha: H5V43_22280; benzoate/toluate 1,2-dioxygenase subunit beta: H5V43_22285.
6) 1,2-Dihydroxy-6-methylcyclohexa-3,5-dienecarboxylate <=> 2,3-Dihydroxytoluene. 1,2-Dihydroxy-6-methylcyclohexa-3,5-dienecarboxylate + NAD+ <=> 2,3-Dihydroxytoluene + NADH + CO2 + H+ (R05314, EC 1.3.1.68). Catalysed by dihydroxycyclohexadiene carboxylate dehydrogenase: H5V43_22415.
7) New starting compound: m-Methylbenzoate <=> 1,6-Dihydroxy-5-methylcyclohexa-2,4-dienecarboxylate. m-Methylbenzoate + NADH + Oxygen + H+ <=> 1,6-Dihydroxy-5-methylcyclohexa-2,4-dienecarboxylate + NAD+ (R05665, EC 1.14.12.-). Catalysed by benzoate/toluate 1,2-dioxygenase subunit alpha: H5V43_22280; benzoate/toluate 1,2-dioxygenase subunit beta: H5V43_22285.
8) 1,6-Dihydroxy-5-methylcyclohexa-2,4-dienecarboxylate <=> 2,3-Dihydroxytoluene. 1,6-Dihydroxy-5-methylcyclohexa-2,4-dienecarboxylate + NAD+ <=> 2,3-Dihydroxytoluene + CO2 + NADH + H+ (R05309, EC 1.3.1.-). Catalysed by dihydroxycyclohexadiene carboxylate dehydrogenase: H5V43_22415.

Reaction sequence 76 (genes listed for only part of it)
1) Chorismate <=> 4-Hydroxybenzoate. Reaction R01302. No gene is listed for this step.
2) 4-Hydroxybenzoate + all-trans-Polyprenyl diphosphate <=> 4-Hydroxy-3-polyprenylbenzoate. all-trans-Polyprenyl diphosphate + 4-Hydroxybenzoate <=> 4-Hydroxy-3-polyprenylbenzoate + Diphosphate (R05000, EC 2.5.1.39). Catalysed by 4-hydroxybenzoate polyprenyltransferase: H5V43_14380.
3) 4-Hydroxy-3-polyprenylbenzoate <=> 2-Polyprenylphenol. 2-Polyprenylphenol + CO2 <=> 4-Hydroxy-3-polyprenylbenzoate (R04985, EC 4.1.1.98). Catalysed by flavin prenyltransferase: H5V43_22235.
4) 2-Polyprenylphenol <=> 2-Polyprenyl-6-hydroxyphenol. Reaction R08768. No gene is listed for this step.
5) 2-Polyprenyl-6-hydroxyphenol <=> 2-Polyprenyl-6-methoxyphenol. 2-Polyprenyl-6-hydroxyphenol + S-Adenosyl-L-methionine <=> 2-Polyprenyl-6-methoxyphenol + S-Adenosyl-L-homocysteine (R08769, EC 2.1.1.222). Catalysed by 2-polyprenyl-6-hydroxyphenyl methylase / 3-demethylubiquinone-9 3-methyltransferase: ubiG (H5V43_09580).
6) 2-Polyprenyl-6-methoxyphenol <=> 2-Methoxy-6-all-trans-polyprenyl-1,4-benzoquinol. 2-Polyprenyl-6-methoxyphenol + Oxygen <=> 2-Methoxy-6-all-trans-polyprenyl-1,4-benzoquinol + H2O (R12658, EC 1.14.13.-). Catalysed by 2-octaprenyl-6-methoxyphenol hydroxylase: H5V43_14720.
7) 2-Methoxy-6-all-trans-polyprenyl-1,4-benzoquinol <=> 5-Methoxy-2-methyl-3-(all-trans-polyprenyl)benzene-1,4-diol. S-Adenosyl-L-methionine + 2-Methoxy-6-all-trans-polyprenyl-1,4-benzoquinol <=> S-Adenosyl-L-homocysteine + 5-Methoxy-2-methyl-3-(all-trans-polyprenyl)benzene-1,4-diol (R09737, EC 2.1.1.201). Catalysed by demethylmenaquinone methyltransferase / 2-methoxy-6-polyprenyl-1,4-benzoquinol methylase: H5V43_16370.
8) 5-Methoxy-2-methyl-3-(all-trans-polyprenyl)benzene-1,4-diol <=> 3-Demethylubiquinol. 5-Methoxy-2-methyl-3-(all-trans-polyprenyl)benzene-1,4-diol + Reduced acceptor + Oxygen <=> 3-Demethylubiquinol + Acceptor + H2O (R12067, EC 1.14.99.60). Catalysed by 3-demethoxyubiquinol 3-hydroxylase: H5V43_10475.
9) 3-Demethylubiquinol <=> Ubiquinol. S-Adenosyl-L-methionine + 3-Demethylubiquinol <=> S-Adenosyl-L-homocysteine + Ubiquinol (R12657, EC 2.1.1.64). Catalysed by 2-polyprenyl-6-hydroxyphenyl methylase / 3-demethylubiquinone-9 3-methyltransferase: ubiG.

Reaction sequence 77 (genes listed for only part of it)
1) GTP <=> Formamidopyrimidine nucleoside triphosphate. Reaction R00428 (folE), as in step 1 of reaction sequence 62.
2) Formamidopyrimidine nucleoside triphosphate <=> 2,5-Diaminopyrimidine nucleoside triphosphate. Reaction R05046 (folE), as in step 2 of reaction sequence 62.
3) 2,5-Diaminopyrimidine nucleoside triphosphate <=> 2,5-Diamino-6-(5'-triphosphoryl-3',4'-trihydroxy-2'-oxopentyl)-amino-4-oxopyrimidine. Reaction R05048 (folE), as in step 3 of reaction sequence 62.
4) 2,5-Diamino-6-(5'-triphosphoryl-3',4'-trihydroxy-2'-oxopentyl)-amino-4-oxopyrimidine <=> 7,8-Dihydroneopterin 3'-triphosphate. Reaction R04639 (folE), as in step 4 of reaction sequence 62.
5) 7,8-Dihydroneopterin 3'-triphosphate <=> 6-Carboxy-5,6,7,8-tetrahydropterin. Reaction R09959. No gene is listed for this step.
6) 6-Carboxy-5,6,7,8-tetrahydropterin <=> 7-Carboxy-7-carbaguanine. 6-Carboxy-5,6,7,8-tetrahydropterin <=> 7-Carboxy-7-carbaguanine + Ammonia (R10002, EC 4.3.99.3). Catalysed by 7-carboxy-7-deazaguanine synthase: queE (H5V43_11545).
7) 7-Carboxy-7-carbaguanine <=> 7-Cyano-7-carbaguanine. 2 ATP + Ammonia + 7-Carboxy-7-carbaguanine <=> 2 AMP + 2 Diphosphate + 7-Cyano-7-carbaguanine (R09978, EC 6.3.4.20). Catalysed by 7-cyano-7-deazaguanine synthase: queC (H5V43_11550).
8) 7-Cyano-7-carbaguanine <=> 7-Aminomethyl-7-carbaguanine. 7-Aminomethyl-7-carbaguanine + 2 NADP+ <=> 7-Cyano-7-carbaguanine + 2 NADPH + 2 H+ (R07605, EC 1.7.1.13). Catalysed by 7-cyano-7-deazaguanine reductase: queF (H5V43_15690).

Reaction sequence 78
1) L-Glutamine <=> Carbamoyl phosphate. 2 ATP + L-Glutamine + HCO3- + H2O <=> 2 ADP + Orthophosphate + L-Glutamate + Carbamoyl phosphate (R00575, EC 6.3.5.5). Catalysed by carbamoyl-phosphate synthase large subunit: carB (H5V43_04775), H5V43_14210; carbamoyl-phosphate synthase small subunit: carA (H5V43_04770).
2) Carbamoyl phosphate <=> N-Carbamoyl-L-aspartate. Carbamoyl phosphate + L-Aspartate <=> Orthophosphate + N-Carbamoyl-L-aspartate (R01397, EC 2.1.3.2). Catalysed by aspartate carbamoyltransferase catalytic subunit: H5V43_00525.
3) N-Carbamoyl-L-aspartate <=> (S)-Dihydroorotate. (S)-Dihydroorotate + H2O <=> N-Carbamoyl-L-aspartate (R01993, EC 3.5.2.3). Catalysed by dihydroorotase: H5V43_00520, H5V43_07600.
4) (S)-Dihydroorotate <=> Orotate. (S)-Dihydroorotate + Quinone <=> Orotate + Hydroquinone (R01868, EC 1.3.5.2). Catalysed by dihydroorotate dehydrogenase: H5V43_14640.
5) Orotate + 5-Phospho-alpha-D-ribose 1-diphosphate <=> Orotidine 5'-phosphate. Orotidine 5'-phosphate + Diphosphate <=> Orotate + 5-Phospho-alpha-D-ribose 1-diphosphate (R01870, EC 2.4.2.10). Catalysed by orotate phosphoribosyltransferase: H5V43_15570.
6) Orotidine 5'-phosphate <=> UMP. Orotidine 5'-phosphate <=> UMP + CO2 (R00965, EC 4.1.1.23). Catalysed by orotidine-5'-phosphate decarboxylase: pyrF (H5V43_07715).

Reaction sequence 79
1) 5-Amino-6-(1-D-ribitylamino)uracil <=> 5-Amino-5-(4-hydroxybenzyl)-6-(D-ribitylimino)-5,6-dihydrouracil. 5-Amino-6-(1-D-ribitylamino)uracil + L-Tyrosine + S-Adenosyl-L-methionine <=> 5-Amino-5-(4-hydroxybenzyl)-6-(D-ribitylimino)-5,6-dihydrouracil + Iminoglycine + L-Methionine + 5'-Deoxyadenosine (R12161, EC 2.5.1.147). Catalysed by FO synthase: cofH (H5V43_00775), cofH (H5V43_05145).
2) 5-Amino-5-(4-hydroxybenzyl)-6-(D-ribitylimino)-5,6-dihydrouracil <=> 7,8-Didemethyl-8-hydroxy-5-deazariboflavin. 5-Amino-5-(4-hydroxybenzyl)-6-(D-ribitylimino)-5,6-dihydrouracil + S-Adenosyl-L-methionine <=> 7,8-Didemethyl-8-hydroxy-5-deazariboflavin + Ammonia + L-Methionine + 5'-Deoxyadenosine (R12162, EC 4.3.1.32). Catalysed by FO synthase: cofH.
3) New starting compound: (2S)-2-Phospholactate <=> (2S)-Lactyl-2-diphospho-5'-guanosine. (2S)-2-Phospholactate + GTP <=> (2S)-Lactyl-2-diphospho-5'-guanosine + Diphosphate (R09397, EC 2.7.7.68). Catalysed by 2-phospho-L-lactate/phosphoenolpyruvate guanylyltransferase: cofC (H5V43_13875).
4) (2S)-Lactyl-2-diphospho-5'-guanosine + 7,8-Didemethyl-8-hydroxy-5-deazariboflavin <=> Coenzyme F420-0. 7,8-Didemethyl-8-hydroxy-5-deazariboflavin + (2S)-Lactyl-2-diphospho-5'-guanosine <=> Coenzyme F420-0 + GMP (R09398, EC 2.7.8.28). Catalysed by LPPG:FO 2-phospho-L-lactate transferase: H5V43_13880.
5) Coenzyme F420-0 <=> Coenzyme F420-1. Coenzyme F420-0 + GTP + L-Glutamate <=> Coenzyme F420-1 + GDP + Orthophosphate (R09399, EC 6.3.2.31). Catalysed by coenzyme F420-0:L-glutamate ligase / coenzyme F420-1:gamma-L-glutamate ligase: cofE (H5V43_13885).
6) Coenzyme F420-1 <=> Coenzyme F420. Coenzyme F420-1 + GTP + L-Glutamate <=> Coenzyme F420 + GDP + Orthophosphate (R09400, EC 6.3.2.34). Catalysed by coenzyme F420-0:L-glutamate ligase / coenzyme F420-1:gamma-L-glutamate ligase: cofE.

Reaction sequence 80 (genes listed for only part of it)
1) Sulfur-carrier protein <=> Adenylyl-[sulfur-carrier protein]. Reaction R07459. No gene is listed for this step.
2) Adenylyl-[sulfur-carrier protein] <=> Thiocarboxy-[sulfur-carrier protein]. Reaction R07461. No gene is listed for this step.
3) New starting compound: L-Tyrosine <=> Iminoglycine. Reaction R10246. No gene is listed for this step.
4) 1-Deoxy-D-xylulose 5-phosphate + Iminoglycine + Thiocarboxy-[sulfur-carrier protein] <=> 2-[(2R,5Z)-2-Carboxy-4-methylthiazol-5(2H)-ylidene]ethyl phosphate. 1-Deoxy-D-xylulose 5-phosphate + Iminoglycine + Thiocarboxy-[sulfur-carrier protein] <=> 2-[(2R,5Z)-2-Carboxy-4-methylthiazol-5(2H)-ylidene]ethyl phosphate + Sulfur-carrier protein + 2 H2O (R10247, EC 2.8.1.10). Catalysed by thiazole synthase: thiS (H5V43_15400).
5) 2-[(2R,5Z)-2-Carboxy-4-methylthiazol-5(2H)-ylidene]ethyl phosphate <=> 2-(2-Carboxy-4-methylthiazol-5-yl)ethyl phosphate. Reaction R09977. No gene is listed for this step.
6) New starting compound: Aminoimidazole ribotide <=> 4-Amino-2-methyl-5-(phosphooxymethyl)pyrimidine. Aminoimidazole ribotide + S-Adenosyl-L-methionine <=> 4-Amino-2-methyl-5-(phosphooxymethyl)pyrimidine + 5'-Deoxyadenosine + L-Methionine + Formate + CO (R03472, EC 4.1.99.17). Catalysed by phosphomethylpyrimidine synthase: thiC (H5V43_14795).
7) 4-Amino-2-methyl-5-(phosphooxymethyl)pyrimidine <=> 4-Amino-5-hydroxymethyl-2-methylpyrimidine diphosphate. ATP + 4-Amino-2-methyl-5-(phosphooxymethyl)pyrimidine <=> ADP + 4-Amino-5-hydroxymethyl-2-methylpyrimidine diphosphate (R04509, EC 2.7.4.7). Catalysed by hydroxymethylpyrimidine/phosphomethylpyrimidine kinase: thiD (H5V43_00355).
8) 4-Amino-5-hydroxymethyl-2-methylpyrimidine diphosphate + 2-(2-Carboxy-4-methylthiazol-5-yl)ethyl phosphate <=> Thiamin monophosphate. 4-Amino-5-hydroxymethyl-2-methylpyrimidine diphosphate + 2-(2-Carboxy-4-methylthiazol-5-yl)ethyl phosphate <=> Thiamin monophosphate + Diphosphate + CO2 (R10712, EC 2.5.1.3). Catalysed by thiamine-phosphate pyrophosphorylase: thiE (H5V43_07520), H5V43_13670.
9) Thiamin monophosphate <=> Thiamin diphosphate. ATP + Thiamin monophosphate <=> ADP + Thiamin diphosphate (R00617, EC 2.7.4.16). Catalysed by thiamine-monophosphate kinase: thiL (H5V43_12965).

Reaction sequence 81
1) L-Tyrosine <=> 3-(4-Hydroxyphenyl)pyruvate. L-Tyrosine + 2-Oxoglutarate <=> 3-(4-Hydroxyphenyl)pyruvate + L-Glutamate (R00734, EC 2.6.1.1, 2.6.1.9). Catalysed by aspartate aminotransferase: H5V43_16245; histidinol-phosphate aminotransferase: H5V43_09510, H5V43_09515, H5V43_13255.
2) 3-(4-Hydroxyphenyl)pyruvate <=> Homogentisate. 3-(4-Hydroxyphenyl)pyruvate + Oxygen <=> Homogentisate + CO2 (R02521, EC 1.13.11.27). Catalysed by 4-hydroxyphenylpyruvate dioxygenase: hppD (H5V43_16525).
3) Homogentisate <=> 4-Maleylacetoacetate. Homogentisate + Oxygen <=> 4-Maleylacetoacetate (R02519, EC 1.13.11.5). Catalysed by homogentisate 1,2-dioxygenase: H5V43_20430.
4) 4-Maleylacetoacetate <=> 4-Fumarylacetoacetate (R03181, EC 5.2.1.2). Catalysed by maleylacetoacetate isomerase: maiA (H5V43_20420).
5) 4-Fumarylacetoacetate <=> Acetoacetate + Fumarate. Acetoacetate + Fumarate <=> 4-Fumarylacetoacetate + H2O (R01364, EC 3.7.1.2). Catalysed by fumarylacetoacetase: fahA (H5V43_20425).

Reaction sequence 82 (genes listed for only part of it)
1) D-Erythrose 4-phosphate <=> 4-Phospho-D-erythronate. Reaction R01825. No gene is listed for this step.
2) 4-Phospho-D-erythronate <=> 2-Oxo-3-hydroxy-4-phosphobutanoate. Reaction R04210. No gene is listed for this step.
3) 2-Oxo-3-hydroxy-4-phosphobutanoate <=> O-Phospho-4-hydroxy-L-threonine. O-Phospho-4-hydroxy-L-threonine + 2-Oxoglutarate <=> 2-Oxo-3-hydroxy-4-phosphobutanoate + L-Glutamate (R05085, EC 2.6.1.52). Catalysed by phosphoserine aminotransferase: H5V43_12770.
4) O-Phospho-4-hydroxy-L-threonine <=> 2-Amino-3-oxo-4-phosphonooxybutyrate. O-Phospho-4-hydroxy-L-threonine + NAD+ <=> 2-Amino-3-oxo-4-phosphonooxybutyrate + NADH + H+ (R05681, EC 1.1.1.262). Catalysed by 4-hydroxythreonine-4-phosphate dehydrogenase: pdxA (H5V43_01245).
5) 2-Amino-3-oxo-4-phosphonooxybutyrate <=> 3-Amino-2-oxopropyl phosphate. 2-Amino-3-oxo-4-phosphonooxybutyrate <=> 3-Amino-2-oxopropyl phosphate + CO2 (R07406, EC 1.1.1.262). Catalysed by 4-hydroxythreonine-4-phosphate dehydrogenase: pdxA.
6) 3-Amino-2-oxopropyl phosphate <=> Pyridoxine phosphate. 3-Amino-2-oxopropyl phosphate + 1-Deoxy-D-xylulose 5-phosphate <=> Pyridoxine phosphate + Orthophosphate + 2 H2O (R05838, EC 2.6.99.2). Catalysed by pyridoxine 5-phosphate synthase: H5V43_15565.
7) Pyridoxine phosphate <=> Pyridoxal phosphate. Pyridoxine phosphate + Oxygen <=> Hydrogen peroxide + Pyridoxal phosphate (R00278, EC 1.4.3.5). Catalysed by pyridoxamine 5'-phosphate oxidase: pdxH (H5V43_12735).

Reaction sequence 83 (genes listed for only part of it)
1) trans-Cinnamate <=> cis-3-(3-Carboxyethenyl)-3,5-cyclohexadiene-1,2-diol. trans-Cinnamate + Oxygen + NADH + H+ <=> cis-3-(3-Carboxyethenyl)-3,5-cyclohexadiene-1,2-diol + NAD+ (R06783, EC 1.14.12.19). Catalysed by 3-phenylpropionate/trans-cinnamate dioxygenase ferredoxin reductase component: H5V43_03520, H5V43_09350, H5V43_16660, H5V43_22410.
2) cis-3-(3-Carboxyethenyl)-3,5-cyclohexadiene-1,2-diol <=> trans-2,3-Dihydroxycinnamate. Reaction R06785. No gene is listed for this step.
3) From the substrate of step 1: trans-Cinnamate <=> trans-3-Hydroxycinnamate. Reaction R06781. No gene is listed for this step.
4) trans-3-Hydroxycinnamate <=> trans-2,3-Dihydroxycinnamate. trans-3-Hydroxycinnamate + Oxygen + NADH + H+ <=> trans-2,3-Dihydroxycinnamate + H2O + NAD+ (R06787, EC 1.14.13.127). Catalysed by 3-(3-hydroxy-phenyl)propionate hydroxylase: ndpD (H5V43_21660).
5) trans-2,3-Dihydroxycinnamate <=> 2-Hydroxy-6-ketononatrienedioate. Reaction R06788. No gene is listed for this step.
6) 2-Hydroxy-6-ketononatrienedioate <=> 2-Hydroxy-2,4-pentadienoate. Reaction R06789. No gene is listed for this step.
7) 2-Hydroxy-2,4-pentadienoate <=> 4-Hydroxy-2-oxopentanoate. Reaction R02601 (H5V43_22330, H5V43_20655), as in step 5 of reaction sequence 3.
8) 4-Hydroxy-2-oxopentanoate <=> Acetaldehyde. Reaction R00750 (dmpG), as in step 6 of reaction sequence 3.
9) Acetaldehyde <=> Acetyl-CoA. Reaction R00228 (H5V43_20325, H5V43_22335, H5V43_20640), as in step 7 of reaction sequence 3.

Reaction sequence 84 (genes listed for only part of it)
1) Oxaloacetate + Propanoyl-CoA <=> 2-Methylcitrate. Reaction R00931. No gene is listed for this step.
2) 2-Methylcitrate <=> 2-Methyl-trans-aconitate. Reaction R11263. No gene is listed for this step.
3) 2-Methyl-trans-aconitate <=> (Z)-But-2-ene-1,2,3-tricarboxylate. Reaction R11264. No gene is listed for this step.
4) (Z)-But-2-ene-1,2,3-tricarboxylate <=> (2S,3R)-3-Hydroxybutane-1,2,3-tricarboxylate. (2S,3R)-3-Hydroxybutane-1,2,3-tricarboxylate <=> (Z)-But-2-ene-1,2,3-tricarboxylate + H2O (R04425, EC 4.2.1.99). Catalysed by aconitate hydratase A / 2-methylisocitrate dehydratase: acnA.
5) (2S,3R)-3-Hydroxybutane-1,2,3-tricarboxylate <=> Succinate. (2S,3R)-3-Hydroxybutane-1,2,3-tricarboxylate <=> Pyruvate + Succinate (R00409, EC 4.1.3.30). Catalysed by isocitrate/methylisocitrate lyase: H5V43_10235.
6) Succinate <=> Fumarate. Reaction R02164 (H5V43_09030, H5V43_01900, sdhC, sdhD), as in step 8 of reaction sequence 4.
7) Fumarate <=> (S)-Malate. Reaction R01082 (H5V43_15015, fumC), as in step 9 of reaction sequence 4.
8) (S)-Malate <=> Oxaloacetate. Reaction R00342 (mdh), as in step 10 of reaction sequence 4.

Reaction sequence 85 (genes listed for only part of it)
1) L-Valine <=> 3-Methyl-2-oxobutanoic acid. Reaction R01214 (H5V43_14715), as in step 5 of reaction sequence 6.
2) 3-Methyl-2-oxobutanoic acid <=> 2-Dehydropantoate. 5,10-Methylenetetrahydrofolate + 3-Methyl-2-oxobutanoic acid + H2O <=> Tetrahydrofolate + 2-Dehydropantoate (R01226, EC 2.1.2.11). Catalysed by 3-methyl-2-oxobutanoate hydroxymethyltransferase: panB (H5V43_01555).
3) 2-Dehydropantoate <=> (R)-Pantoate. (R)-Pantoate + NADP+ <=> 2-Dehydropantoate + NADPH + H+ (R02472, EC 1.1.1.169). Catalysed by 2-dehydropantoate 2-reductase: H5V43_22600.
4) New starting compound: L-Aspartate <=> beta-Alanine. Reaction R00489. No gene is listed for this step.
5) (R)-Pantoate + beta-Alanine <=> Pantothenate. ATP + (R)-Pantoate + beta-Alanine <=> AMP + Diphosphate + Pantothenate (R02473, EC 6.3.2.1). Catalysed by pantoate--beta-alanine ligase: H5V43_13785.

Reaction sequence 86
1) Sulfate <=> Adenylyl sulfate. ATP + Sulfate <=> Diphosphate + Adenylyl sulfate (R00529, EC 2.7.7.4). Catalysed by bifunctional enzyme CysN/CysC: cysN (H5V43_16770); sulfate adenylyltransferase subunit 2: cysD (H5V43_16775).
2) Adenylyl sulfate <=> 3'-Phosphoadenylyl sulfate. ATP + Adenylyl sulfate <=> ADP + 3'-Phosphoadenylyl sulfate (R00509, EC 2.7.1.25). Catalysed by bifunctional enzyme CysN/CysC: cysN.
3) 3'-Phosphoadenylyl sulfate <=> Sulfite. Thioredoxin + 3'-Phosphoadenylyl sulfate <=> Thioredoxin disulfide + Sulfite + Adenosine 3',5'-bisphosphate (R02021, EC 1.8.4.8). Catalysed by phosphoadenosine phosphosulfate reductase: H5V43_02865.
4) Sulfite <=> Hydrogen sulfide. Hydrogen sulfide + 3 NADP+ + 3 H2O <=> Sulfite + 3 NADPH + 3 H+ (R00858, EC 1.8.1.2). Catalysed by sulfite reductase (NADPH) hemoprotein beta-component: H5V43_02875.

Reaction sequence 87 (genes listed for only part of it)
1) D-Galactonate <=> 2-Dehydro-3-deoxy-D-galactonate. Reaction R03033. No gene is listed for this step.
2) 2-Dehydro-3-deoxy-D-galactonate <=> 2-Dehydro-3-deoxy-6-phospho-D-galactonate. ATP + 2-Dehydro-3-deoxy-D-galactonate <=> ADP + 2-Dehydro-3-deoxy-6-phospho-D-galactonate (R03387, EC 2.7.1.58). Catalysed by 2-dehydro-3-deoxygalactonokinase: H5V43_12345, H5V43_16835.
3) 2-Dehydro-3-deoxy-6-phospho-D-galactonate <=> D-Glyceraldehyde 3-phosphate. 2-Dehydro-3-deoxy-6-phospho-D-galactonate <=> Pyruvate + D-Glyceraldehyde 3-phosphate (R01064, EC 4.1.2.21). Catalysed by 2-dehydro-3-deoxyphosphogalactonate aldolase: H5V43_16830.
4) D-Glyceraldehyde 3-phosphate <=> 3-Phospho-D-glyceroyl phosphate. Reaction R01061 (gap), as in step 5 of reaction sequence 12.
5) 3-Phospho-D-glyceroyl phosphate <=> 3-Phospho-D-glycerate. Reaction R01512 (H5V43_07535), as in step 4 of reaction sequence 12.

Reaction sequence 88 (genes listed for only part of it)
1) Nicotinate <=> 6-Hydroxynicotinate. Reaction R09473. No gene is listed for this step.
2) 6-Hydroxynicotinate <=> 2,5-Dihydroxypyridine. Reaction R08764. No gene is listed for this step.
3) 2,5-Dihydroxypyridine <=> N-Formylmaleamic acid. 2,5-Dihydroxypyridine + Oxygen <=> N-Formylmaleamic acid (R09125, EC 1.13.11.9). Catalysed by 2,5-dihydroxypyridine 5,6-dioxygenase: ndpE (H5V43_21650).
4) N-Formylmaleamic acid <=> Maleamate. N-Formylmaleamic acid + H2O <=> Maleamate + Formate (R09126, EC 3.5.1.106). Catalysed by N-formylmaleamate deformylase: ndpF (H5V43_21645).
5) Maleamate <=> Maleic acid. Maleic acid + Ammonia <=> Maleamate + H2O (R03540, EC 3.5.1.107). Catalysed by maleamate amidohydrolase: H5V43_17410, ndpG (H5V43_21655).
6) Maleic acid <=> Fumarate (R01087, EC 5.2.1.1). Catalysed by maleate isomerase: ndpH (H5V43_21640).

Reaction sequence 89
1) Chorismate <=> Prephenate (R01715, EC 5.4.99.5). Catalysed by chorismate mutase: H5V43_09925.
2) Prephenate <=> Phenylpyruvate. Prephenate <=> Phenylpyruvate + H2O + CO2 (R01373, EC 4.2.1.51). Catalysed by prephenate dehydratase: H5V43_10580.
3) Phenylpyruvate <=> L-Phenylalanine. L-Phenylalanine + 2-Oxoglutarate <=> Phenylpyruvate + L-Glutamate (R00694, EC 2.6.1.1, 2.6.1.9). Catalysed by aspartate aminotransferase: H5V43_16245; histidinol-phosphate aminotransferase: H5V43_09510, H5V43_09515, H5V43_13255.

Reaction sequence 90 (genes listed for only part of it)
1) L-Methionine <=> S-Adenosyl-L-methionine. Reaction R00177 (H5V43_08065), as in step 1 of reaction sequence 70.
2) S-Adenosyl-L-methionine <=> S-Adenosyl-L-homocysteine. S-Adenosyl-L-methionine + DNA cytosine <=> S-Adenosyl-L-homocysteine + 5-Methylcytosine in DNA (R04858, EC 2.1.1.37). Catalysed by DNA (cytosine-5)-methyltransferase 1: H5V43_13950.
3) S-Adenosyl-L-homocysteine <=> L-Homocysteine. S-Adenosyl-L-homocysteine + H2O <=> Adenosine + L-Homocysteine (R00192, EC 3.13.2.1). Catalysed by adenosylhomocysteinase: H5V43_05745.
4) L-Serine + L-Homocysteine <=> L-Cystathionine. Reaction R01290. No gene is listed for this step.

Reaction sequence 91 (genes listed for only part of it)
1) D-Ribulose 5-phosphate <=> D-Arabinose 5-phosphate. D-Arabinose 5-phosphate <=> D-Ribulose 5-phosphate (R01530, EC 5.3.1.13). Catalysed by arabinose-5-phosphate isomerase: H5V43_11900.
2) D-Arabinose 5-phosphate <=> 3-Deoxy-D-manno-octulosonate 8-phosphate. 3-Deoxy-D-manno-octulosonate 8-phosphate + Orthophosphate <=> Phosphoenolpyruvate + D-Arabinose 5-phosphate + H2O (R03254, EC 2.5.1.55). Catalysed by 2-dehydro-3-deoxyphosphooctonate aldolase (KDO 8-P synthase): kdsA (H5V43_14765).
3) 3-Deoxy-D-manno-octulosonate 8-phosphate <=> 3-Deoxy-D-manno-octulosonate. Reaction R03350. No gene is listed for this step.
4) 3-Deoxy-D-manno-octulosonate <=> CMP-3-deoxy-D-manno-octulosonate. CTP + 3-Deoxy-D-manno-octulosonate <=> Diphosphate + CMP-3-deoxy-D-manno-octulosonate (R03351, EC 2.7.7.38). Catalysed by 3-deoxy-manno-octulosonate cytidylyltransferase (CMP-KDO synthetase): kdsB (H5V43_11895).

Reaction sequence 92 (genes listed for only part of it)
1) Tetrahydrofolate <=> 5,10-Methylenetetrahydrofolate. 5,10-Methylenetetrahydrofolate + Glycine + H2O <=> Tetrahydrofolate + L-Serine (R00945, EC 2.1.2.1). Catalysed by glycine hydroxymethyltransferase: H5V43_05215.
2) 5,10-Methylenetetrahydrofolate <=> 5,10-Methenyltetrahydrofolate. 5,10-Methylenetetrahydrofolate + NADP+ <=> 5,10-Methenyltetrahydrofolate + NADPH (R01220, EC 1.5.1.5). Catalysed by methylenetetrahydrofolate dehydrogenase (NADP+) / methenyltetrahydrofolate cyclohydrolase: folD (H5V43_15630), H5V43_17560.
3) 5,10-Methenyltetrahydrofolate <=> 10-Formyltetrahydrofolate. 5,10-Methenyltetrahydrofolate + H2O <=> 10-Formyltetrahydrofolate + H+ (R01655, EC 3.5.4.9). Catalysed by methylenetetrahydrofolate dehydrogenase (NADP+) / methenyltetrahydrofolate cyclohydrolase: folD, H5V43_17560.
4) 10-Formyltetrahydrofolate <=> Tetrahydrofolate. Reaction R00943. No gene is listed for this step.

Reaction sequence 93 (genes listed for only part of it)
1) Pyruvate <=> (R)-2-Methylmalate. Reaction R07399. No gene is listed for this step.
2) (R)-2-Methylmalate <=> 2-Methylmaleate. (R)-2-Methylmalate <=> 2-Methylmaleate + H2O (R03896, EC 4.2.1.35). Catalysed by 3-isopropylmalate/(R)-2-methylmalate dehydratase large subunit: leuC; 3-isopropylmalate/(R)-2-methylmalate dehydratase small subunit: leuD.
3) 2-Methylmaleate <=> D-erythro-3-Methylmalate. 2-Methylmaleate + H2O <=> D-erythro-3-Methylmalate (R03898, EC 4.2.1.35). Catalysed by 3-isopropylmalate/(R)-2-methylmalate dehydratase large subunit: leuC; 3-isopropylmalate/(R)-2-methylmalate dehydratase small subunit: leuD.
4) D-erythro-3-Methylmalate <=> 2-Oxobutanoate. 2-Oxobutanoate + CO2 + NADH + H+ <=> D-erythro-3-Methylmalate + NAD+ (R00994, EC 1.1.1.85). Catalysed by 3-isopropylmalate dehydrogenase: leuB.

Reaction sequence 94 (genes listed for only part of it)
1) L-Arginine <=> N2-Succinyl-L-arginine. Succinyl-CoA + L-Arginine <=> CoA + N2-Succinyl-L-arginine (R00832, EC 2.3.1.109). Catalysed by arginine N-succinyltransferase: H5V43_06150.
2) N2-Succinyl-L-arginine <=> N2-Succinyl-L-ornithine. N2-Succinyl-L-arginine + 2 H2O <=> N2-Succinyl-L-ornithine + CO2 + 2 Ammonia (R04189, EC 3.5.3.23). Catalysed by succinylarginine dihydrolase: H5V43_06155.
3) N2-Succinyl-L-ornithine <=> N-Succinyl-L-glutamate 5-semialdehyde. Reaction R04217. No gene is listed for this step.
4) N-Succinyl-L-glutamate 5-semialdehyde <=> N-Succinyl-L-glutamate. N-Succinyl-L-glutamate 5-semialdehyde + NAD+ + H2O <=> N-Succinyl-L-glutamate + NADH + H+ (R05049, EC 1.2.1.71). Catalysed by succinylglutamic semialdehyde dehydrogenase: astD (H5V43_02890).
5) N-Succinyl-L-glutamate <=> L-Glutamate. Reaction R00411. No gene is listed for this step.

Reaction sequence 95 (genes listed for only part of it)
1) GMP <=> Guanosine. GMP + H2O <=> Guanosine + Orthophosphate (R01227, EC 3.1.3.5). Catalysed by 5'/3'-nucleotidase: surE.
2) Guanosine <=> Guanine. Guanosine + Orthophosphate <=> Guanine + alpha-D-Ribose 1-phosphate (R02147, EC 2.4.2.1). Catalysed by purine-nucleoside/S-methyl-5'-thioadenosine phosphorylase / adenosine deaminase: pgeF.
3) Guanine <=> Xanthine. Reaction R01676. No gene is listed for this step.
4) Xanthine <=> Urate. Reaction R02103 (H5V43_14815, H5V43_18625, H5V43_14820, H5V43_18630, paoA, H5V43_18635), as in step 7 of reaction sequence 22.

Reaction sequence 96 (genes listed for only part of it)
1) 5-(2-Hydroxyethyl)-4-methylthiazole <=> 4-Methyl-5-(2-phosphooxyethyl)thiazole. Reaction R04448. No gene is listed for this step.
2) New starting compound: 4-Amino-5-hydroxymethyl-2-methylpyrimidine <=> 4-Amino-2-methyl-5-(phosphooxymethyl)pyrimidine. ATP + 4-Amino-5-hydroxymethyl-2-methylpyrimidine <=> ADP + 4-Amino-2-methyl-5-(phosphooxymethyl)pyrimidine (R03471, EC 2.7.1.49). Catalysed by hydroxymethylpyrimidine/phosphomethylpyrimidine kinase: thiD.
3) 4-Amino-2-methyl-5-(phosphooxymethyl)pyrimidine <=> 4-Amino-5-hydroxymethyl-2-methylpyrimidine diphosphate. Reaction R04509 (thiD), as in step 7 of reaction sequence 80.
4) 4-Amino-5-hydroxymethyl-2-methylpyrimidine diphosphate + 4-Methyl-5-(2-phosphooxyethyl)thiazole <=> Thiamin monophosphate. 4-Amino-5-hydroxymethyl-2-methylpyrimidine diphosphate + 4-Methyl-5-(2-phosphooxyethyl)thiazole <=> Diphosphate + Thiamin monophosphate (R03223, EC 2.5.1.3). Catalysed by thiamine-phosphate pyrophosphorylase: thiE, H5V43_13670.

Reaction sequence 97 (genes listed for only part of it)
1) 1,6-Anhydro-N-acetyl-beta-muramate <=> N-Acetylmuramic acid 6-phosphate. ATP + 1,6-Anhydro-N-acetyl-beta-muramate + H2O <=> ADP + N-Acetylmuramic acid 6-phosphate (R12755, EC 2.7.1.170). Catalysed by anhydro-N-acetylmuramic acid kinase: H5V43_04715.
2) N-Acetylmuramic acid 6-phosphate <=> N-Acetylmuramate. Reaction R11785. No gene is listed for this step.
3) N-Acetylmuramate <=> N-Acetylmuramic acid alpha-1-phosphate. N-Acetylmuramate + ATP <=> N-Acetylmuramic acid alpha-1-phosphate + ADP (R11024, EC 2.7.1.221). Catalysed by N-acetylmuramate 1-kinase: H5V43_05555.
4) N-Acetylmuramic acid alpha-1-phosphate <=> UDP-N-acetylmuramate. N-Acetylmuramic acid alpha-1-phosphate + UTP <=> UDP-N-acetylmuramate + Diphosphate (R11025, EC 2.7.7.99). Catalysed by N-acetyl-alpha-D-muramate 1-phosphate uridylyltransferase: H5V43_05560.

Reaction sequence 98 (genes listed for only part of it)
1) Dimethylallyl diphosphate + Isopentenyl diphosphate <=> Geranyl diphosphate. Dimethylallyl diphosphate + Isopentenyl diphosphate <=> Diphosphate + Geranyl diphosphate (R01658, EC 2.5.1.1). Catalysed by farnesyl diphosphate synthase: H5V43_14935.
2) Geranyl diphosphate + Isopentenyl diphosphate <=> trans,trans-Farnesyl diphosphate. Geranyl diphosphate + Isopentenyl diphosphate <=> Diphosphate + trans,trans-Farnesyl diphosphate (R02003, EC 2.5.1.10). Catalysed by farnesyl diphosphate synthase: H5V43_14935.
3) trans,trans-Farnesyl diphosphate + Isopentenyl diphosphate <=> Geranylgeranyl diphosphate. Reaction R02061. No gene is listed for this step.

Reaction sequence 99 (genes listed for only part of it)
1) Putrescine <=> N-Acetylputrescine. Reaction R01156. No gene is listed for this step.
2) N-Acetylputrescine <=> N4-Acetylaminobutanal. N-Acetylputrescine + H2O + Oxygen <=> N4-Acetylaminobutanal + Ammonia + Hydrogen peroxide (R04025, EC 1.4.3.4). Catalysed by monoamine oxidase: H5V43_20225, H5V43_20500.
3) N4-Acetylaminobutanal <=> 4-Acetamidobutanoate. N4-Acetylaminobutanal + NAD+ + H2O <=> 4-Acetamidobutanoate + NADH + H+ (R05050, EC 1.2.1.3). Catalysed by aldehyde dehydrogenase (NAD+): H5V43_03545, H5V43_06460, H5V43_11055, H5V43_18880.
4) 4-Acetamidobutanoate <=> 4-Aminobutanoate. Reaction R01987. No gene is listed for this step.

Reaction sequence 100 (genes listed for only part of it)
1) Lycopene <=> delta-Carotene. Reaction R06963. No gene is listed for this step.
2) delta-Carotene <=> alpha-Carotene (R06962, EC 5.5.1.19). Catalysed by lycopene beta-cyclase: crtY.
3) alpha-Carotene <=> Zeinoxanthin. alpha-Carotene + 2 Reduced ferredoxin + H+ + Oxygen <=> Zeinoxanthin + 2 Oxidized ferredoxin + H2O (R07530, EC 1.14.15.24). Catalysed by beta-carotene 3-hydroxylase: H5V43_15660.
4) Zeinoxanthin <=> Lutein. Reaction R07531. No gene is listed for this step.

Reaction sequence 101 (genes listed for only part of it)
1) S,S-Dimethyl-beta-propiothetin <=> 3-(Methylthio)propanoate. Reaction R10333. No gene is listed for this step.

Name of this pathway: Metabolic pathways - Sphingobium fuliginis KK22
KEGG pathway sbar01100
